One subsystem of Lactobacillus plantarum strain O2T60C (Tjmoutinho/Lactobacillus), a genome-scale metabolic model of Lactiplantibacillus plantarum: 3 reactions and 5 genes.
The model file names no subsystems; reactions are grouped by the subsystem or pathway that their identifiers have in BiGG, VMH, KEGG or MetaCyc, so a group may be only a fragment of its pathway.

reaction | equation | compartment | EC | gene rule | PMID
ATP:D-fructose-6-phosphate 1-phosphotransferase | ATP + D-fructose-6-phosphate <=> ADP + H+ + D-fructose-1,6-bisphosphate | cytosol | 2.7.1.11 | 1590_._479_._peg_._2247 or (1590_._479_._peg_._2132 or 1590_._479_._peg_._824) | -
D-Fructose-1,6-bisphosphate 1-phosphohydrolase | H2O + D-fructose-1,6-bisphosphate => Phosphate + D-fructose-6-phosphate | cytosol | 3.1.3.11 | 1590_._479_._peg_._1613 | -
D-fructose-1,6-bisphosphate D-glyceraldehyde-3-phosphate-lyase (glycerone-phosphate-forming) | D-fructose-1,6-bisphosphate <=> Glycerone-phosphate + Glyceraldehyde3-phosphate | cytosol | 4.1.2.13 | 1590_._479_._peg_._2977 | -

Subsystem: Methane metabolism